One subsystem of Path2Models BMID000000142546, a genome-scale metabolic model of Rhodospirillum rubrum F11: 26 reactions and 37 genes.
The model assigns no subsystems; reactions are grouped by the KEGG pathway of their KEGG reaction, so a group may be only a fragment of its pathway. Arrows are two-way because the pipeline did not curate directions.

reaction | equation | compartment | EC | gene rule | PMID
3-Hydroxypropionyl-CoA hydro-lyase | H2O + acryloyl-CoA(4-) <-> 3-hydroxypropanoyl-CoA(4-) | intracellular | 4.2.1.116, 4.2.1.17 | F11_09430 or F11_19440 | -
malonyl-CoA carboxy-lyase (acetyl-CoA-forming) | H(+) + malonyl-CoA(5-) <-> CO(2) + acetyl-CoA(4-) | intracellular | 4.1.1.9 | F11_07985 | -
Acetyl-CoA:acetyl-CoA C-acetyltransferase | CoA + acetoacetyl-CoA(4-) <-> 2 acetyl-CoA(4-) | intracellular | 2.3.1.16, 2.3.1.9 | F11_01385 or F11_07130 or F11_07590 or F11_10000 or F11_17360 | -
3-Oxopropanoate:NAD+ oxidoreductase (decarboxylating, CoA-acetylating) | CoA + 3-oxopropanoate + NAD(+) <-> NADH(2-) + CO(2) + acetyl-CoA(4-) | intracellular | 1.2.1.-, 1.2.1.18, 1.2.1.27 | F11_07955 or F11_10650 | -
3-Oxopropanoate:NADP+ oxidoreductase (decarboxylating, CoA-acetylating) | CO(2) + acetyl-CoA(4-) + NADPH <-> CoA + 3-oxopropanoate + NADP(+) | intracellular | 1.2.1.-, 1.2.1.18 | F11_07955 or F11_10650 | -
L-Alanine:3-oxopropanoate aminotransferase | 3-oxopropanoate + L-alanine zwitterion <-> beta-alanine zwitterion + pyruvate | intracellular | 2.6.1.18 | F11_07950 | -
beta-alanine:2-oxoglutarate aminotransferase | 3-oxopropanoate + L-glutamate <-> beta-alanine zwitterion + 2-oxoglutarate | intracellular | 2.6.1.19, 2.6.1.55 | F11_07950 | -
3-oxopropanoate:NADP+ oxidoreductase (CoA-malonylating) | H(+) + malonyl-CoA(5-) + NADPH <-> CoA + 3-oxopropanoate + NADP(+) | intracellular | 1.2.1.-, 1.2.1.18, 1.2.1.75 | F11_07955 or F11_10650 | -
Acetyl-CoA:carbon-dioxide ligase (ADP-forming) | H(+) + malonyl-CoA(5-) + ADP + phosphate <-> acetyl-CoA(4-) + ATP + bicarbonate | intracellular | 6.4.1.2 | F11_01095 or F11_12505 or F11_12510 or F11_17575 | -
Propanoyl-CoA:carbon-dioxide ligase (ADP-forming) | H(+) + (S)-methylmalonyl-CoA(5-) + ADP + phosphate <-> ATP + bicarbonate + propionyl-CoA(4-) | intracellular | 6.4.1.3 | F11_00265 or F11_00270 | -
(S)-Methylmalonate semialdehyde:NAD+ oxidoreductase (CoA-propanoylating) | CoA + NAD(+) + (S)-methylmalonate semialdehyde <-> NADH(2-) + CO(2) + propionyl-CoA(4-) | intracellular | 1.2.1.27 | F11_07955 or F11_10650 | -
propanal:NAD+ oxidoreductase (CoA-acylating) | H(+) + NADH(2-) + propionyl-CoA(4-) <-> CoA + NAD(+) + propanal | intracellular | 1.2.1.10, 1.2.1.27 | F11_04715 | -
3-Oxopropanoate:NAD+ oxidoreductase (decarboxylating, CoA-acetylating) | H(+) + NADH(2-) + (R)-methylmalonyl-CoA(5-) <-> CoA + NAD(+) + (S)-methylmalonate semialdehyde | intracellular | 1.2.1.18 | F11_07955 or F11_10650 | -
propanoyl-CoA:phosphate propanoyltransferase | CoA + propanoyl phosphate <-> propionyl-CoA(4-) + phosphate | intracellular | 2.3.1.8, 2.3.1.n10 | F11_15350 | -
propanoyl-CoA:formate C-propanoyltransferase | formate + propionyl-CoA(4-) <-> CoA + 2-oxobutanoate | intracellular | 2.3.1.54 | F11_04660 or F11_15365 | -
Propionyladenylate:CoA propionyltransferase | H(+) + AMP + propionyl-CoA(4-) <-> CoA + propanoyl-AMP(1-) | intracellular | 6.2.1.1, 6.2.1.17 | F11_05385 or F11_18300 | -
ATP:propanoate adenylyltransferase | H(+) + ATP + propionate <-> diphosphate(3-) + propanoyl-AMP(1-) | intracellular | 2.8.3.1, 6.2.1.1, 6.2.1.17 | F11_05385 or F11_18300 | -
propanoyl-CoA:oxaloacetate C-propanoyltransferase (thioester-hydrolysing, 1-carboxyethyl-forming) | H2O + oxaloacetate + propionyl-CoA(4-) <-> H(+) + (2R,3S)-2-methylcitrate + CoA | intracellular | 2.3.3.5, 4.1.3.31 | F11_11925 | -
2-Hydroxybutane-1,2,3-tricarboxylate hydro-lyase | (2R,3S)-2-methylcitrate <-> (Z)-but-2-ene-1,2,3-tricarboxylate + H2O | intracellular | 4.2.1.79 | F11_11920 | -
Acetoacetyl-CoA:acetate CoA-transferase | acetoacetate + acetyl-CoA(4-) <-> acetoacetyl-CoA(4-) + acetate | intracellular | 2.8.3.8 | F11_07145 or F11_07605 | -
glycerone-phosphate phosphate-lyase (methylglyoxal-forming) | methylglyoxal + phosphate <-> glycerone phosphate | intracellular | 4.2.3.3 | F11_10635 | -
ATP:propanoate phosphotransferase | ATP + propionate <-> propanoyl phosphate + ADP | intracellular | 2.7.2.1, 2.7.2.15 | F11_04745 or F11_07125 or F11_07580 or F11_15355 | -
Succinate:CoA ligase (ADP-forming) | ADP + phosphate + succinyl-CoA(5-) <-> CoA + succinate(2-) + ATP | intracellular | 6.2.1.4, 6.2.1.5 | F11_06270 or F11_06275 | -
Succinate:CoA ligase (GDP-forming) | H(+) + CoA + succinate(2-) + GTP <-> GDP(2-) + phosphate + succinyl-CoA(5-) | intracellular | 6.2.1.4 | F11_06270 or F11_06275 | -
(R)-Methylmalonyl-CoA CoA-carbonylmutase | succinyl-CoA(5-) <-> (R)-methylmalonyl-CoA(5-) | intracellular | 5.4.99.2 | F11_12735 or F11_12740 | -
Methylmalonyl-CoA epimerase | (R)-methylmalonyl-CoA(5-) <-> (S)-methylmalonyl-CoA(5-) | intracellular | 5.1.99.1 | F11_08115 | -

Subsystem: Propanoate metabolism